AGORA2 Bacteroides fragilis CL03T00C08: Geraniol degradation
Organism: Bacteroides fragilis CL03T00C08
3 reactions and 8 genes.

reaction | equation | compartment | EC | gene rule | PMID
geranyl-diphosphate diphosphate-lyase [(3R)-linalool-forming] | Geranyl diphosphate + Water <=> (3R)-Linalool + Diphosphate | cytosol | - | WP_005790931.1 or HMPREF1066_RS03160 | -
geranial:NAD+ oxidoreductase | Water + Nicotinamide adenine dinucleotide + trans-Citral <=> Geranic acid + 2 proton + Nicotinamide adenine dinucleotide - reduced | cytosol | - | HMPREF1066_RS19060 or WP_005784257.1 | -
3-hydroxy-3-(4-methylpent-3-en-1-yl)glutaryl-CoA acetate-lyase | 3-Hydroxy-3-(4-methylpent-3-en-1-yl)glutaryl-CoA <=> 7-Methyl-3-oxo-6-octenoyl-CoA + Acetate | cytosol | - | HMPREF1066_RS02715 or WP_005791099.1 or WP_005786611.1 or HMPREF1066_RS13065 | -

Genes: WP_005790931.1, HMPREF1066_RS03160, HMPREF1066_RS19060, WP_005784257.1, HMPREF1066_RS02715, WP_005791099.1, WP_005786611.1, HMPREF1066_RS13065